# Carbon metabolism - Streptococcus constellatus subsp. pharyngis C818
KEGG pathway scos01200
Organism: Streptococcus constellatus subsp. pharyngis C818 (Prokaryotes > Bacteria > Bacilli > Streptococcus)
Derived from the reference map by orthology, which does not show that the pathway is active here.
Class: Pathway map

Carbon metabolism is the most basic aspect of life. This map presents an overall view of central carbon metabolism, where the number of carbons is shown for each compound denoted by a circle, excluding a cofactor (CoA, CoM, THF, or THMPT) that is replaced by an asterisk. The map contains carbon utilization pathways of glycolysis (map00010), pentose phosphate pathway (map00030), and citrate cycle (map00020), and six known carbon fixation pathways (map00710 and map00720) as well as some pathways of methane metabolism (map00680). The six carbon fixation pathways are: (1) reductive pentose phosphate cycle (Calvin cycle) in plants and cyanobacteria that perform oxygenic photosynthesis, (2) reductive citrate cycle in photosynthetic green sulfur bacteria and some chemolithoautotrophs, (3) 3-hydroxypropionate bi-cycle in photosynthetic green nonsulfur bacteria, two variants of 4-hydroxybutyrate pathways in Crenarchaeota called (4) hydroxypropionate-hydroxybutyrate cycle and (5) dicarboxylate-hydroxybutyrate cycle, and (6) reductive acetyl-CoA pathway in methanogenic bacteria.

## Pentose phosphate pathway (Pentose phosphate cycle) (module M00004, complete in this genome)
1) beta-D-Glucose 6-phosphate => D-Glucono-1,5-lactone 6-phosphate. beta-D-Glucose 6-phosphate + NADP+ <=> D-Glucono-1,5-lactone 6-phosphate + NADPH + H+ (R02736, EC 1.1.1.363, 1.1.1.49). Catalysed by glucose-6-phosphate 1-dehydrogenase: zwf (SCR2_1064). Alternatively: beta-D-Glucose 6-phosphate + NAD+ <=> D-Glucono-1,5-lactone 6-phosphate + NADH + H+ (R10907, EC 1.1.1.363). Catalysed by glucose-6-phosphate 1-dehydrogenase: zwf.
2) D-Glucono-1,5-lactone 6-phosphate => 6-Phospho-D-gluconate. D-Glucono-1,5-lactone 6-phosphate + H2O <=> 6-Phospho-D-gluconate (R02035, EC 3.1.1.31). Catalysed by 6-phosphogluconolactonase: SCR2_0620.
3) 6-Phospho-D-gluconate => D-Ribulose 5-phosphate. 6-Phospho-D-gluconate + NADP+ <=> D-Ribulose 5-phosphate + CO2 + NADPH + H+ (R01528, EC 1.1.1.44). Catalysed by 6-phosphogluconate dehydrogenase: gnd (SCR2_1474). Alternatively: 6-Phospho-D-gluconate + NAD+ <=> D-Ribulose 5-phosphate + CO2 + NADH + H+ (R10221, EC 1.1.1.343). Catalysed by 6-phosphogluconate dehydrogenase: gnd.
4) D-Ribulose 5-phosphate <=> D-Xylulose 5-phosphate (R01529, EC 5.1.3.1). Catalysed by ribulose-phosphate 3-epimerase: rpe (SCR2_0189).
5) From the product of step 3: D-Ribulose 5-phosphate <=> D-Ribose 5-phosphate. D-Ribose 5-phosphate <=> D-Ribulose 5-phosphate (R01056, EC 5.3.1.6). Catalysed by ribose 5-phosphate isomerase A: rpiA (SCR2_1297).
6) D-Ribose 5-phosphate + D-Xylulose 5-phosphate <=> Sedoheptulose 7-phosphate + D-Glyceraldehyde 3-phosphate. Sedoheptulose 7-phosphate + D-Glyceraldehyde 3-phosphate <=> D-Ribose 5-phosphate + D-Xylulose 5-phosphate (R01641, EC 2.2.1.1). Catalysed by transketolase: tkt (SCR2_1670).
7) Sedoheptulose 7-phosphate + D-Glyceraldehyde 3-phosphate <=> D-Erythrose 4-phosphate + D-Fructose 6-phosphate (R08575, EC 2.2.1.2). Catalysed by transaldolase: fsa (SCR2_1317), SCR2_1577.
8) D-Erythrose 4-phosphate + D-Xylulose 5-phosphate <=> D-Fructose 6-phosphate + D-Glyceraldehyde 3-phosphate. D-Fructose 6-phosphate + D-Glyceraldehyde 3-phosphate <=> D-Erythrose 4-phosphate + D-Xylulose 5-phosphate (R01067, EC 2.2.1.1). Catalysed by transketolase: tkt.
9) D-Fructose 6-phosphate <=> alpha-D-Glucose 6-phosphate. alpha-D-Glucose 6-phosphate <=> D-Fructose 6-phosphate (R13199, EC 5.3.1.9). Catalysed by glucose-6-phosphate isomerase: pgi (SCR2_0149).
10) alpha-D-Glucose 6-phosphate <=> beta-D-Glucose 6-phosphate (R02739, EC 5.3.1.9). Catalysed by glucose-6-phosphate isomerase: pgi.

## Glycolysis (Embden-Meyerhof pathway), glucose => pyruvate (module M00001, complete in this genome)
1) alpha-D-Glucose => alpha-D-Glucose 6-phosphate. ATP + alpha-D-Glucose <=> ADP + alpha-D-Glucose 6-phosphate (R01786, EC 2.7.1.2). Catalysed by glucokinase: glcK (SCR2_0958).
2) alpha-D-Glucose 6-phosphate <=> D-Fructose 6-phosphate. Reaction R13199 (pgi), as in step 9 of module M00004.
3) D-Fructose 6-phosphate => D-Fructose 1,6-bisphosphate. ATP + D-Fructose 6-phosphate <=> ADP + D-Fructose 1,6-bisphosphate (R00756, EC 2.7.1.11). Catalysed by 6-phosphofructokinase 1: pfkA (SCR2_0694).
4) D-Fructose 1,6-bisphosphate <=> Glycerone phosphate + D-Glyceraldehyde 3-phosphate (R01068, EC 4.1.2.13). Catalysed by fructose-bisphosphate aldolase, class II: fba (SCR2_0354).
5) Glycerone phosphate <=> D-Glyceraldehyde 3-phosphate. D-Glyceraldehyde 3-phosphate <=> Glycerone phosphate (R01015, EC 5.3.1.1). Catalysed by triosephosphate isomerase (TIM): tpiA (SCR2_1303), SCR2_1887.
6) D-Glyceraldehyde 3-phosphate <=> 3-Phospho-D-glyceroyl phosphate. D-Glyceraldehyde 3-phosphate + Orthophosphate + NAD+ <=> 3-Phospho-D-glyceroyl phosphate + NADH + H+ (R01061, EC 1.2.1.12). Catalysed by glyceraldehyde 3-phosphate dehydrogenase (phosphorylating): gap (SCR2_0199).
7) 3-Phospho-D-glyceroyl phosphate <=> 3-Phospho-D-glycerate. ATP + 3-Phospho-D-glycerate <=> ADP + 3-Phospho-D-glyceroyl phosphate (R01512, EC 2.7.2.3). Catalysed by phosphoglycerate kinase: pgk (SCR2_1693).
8) 3-Phospho-D-glycerate <=> 2-Phospho-D-glycerate. 2-Phospho-D-glycerate <=> 3-Phospho-D-glycerate (R01518, EC 5.4.2.11). Catalysed by 2,3-bisphosphoglycerate-dependent phosphoglycerate mutase: SCR2_0686, gpmA (SCR2_1404).
9) 2-Phospho-D-glycerate <=> Phosphoenolpyruvate. 2-Phospho-D-glycerate <=> Phosphoenolpyruvate + H2O (R00658, EC 4.2.1.11). Catalysed by enolase 1/2/3: eno (SCR2_0912).
10) Phosphoenolpyruvate => Pyruvate. ATP + Pyruvate <=> ADP + Phosphoenolpyruvate (R00200, EC 2.7.1.40). Catalysed by pyruvate kinase: pyk (SCR2_0695).

## Cysteine biosynthesis, serine => cysteine (module M00021, complete in this genome)
1) L-Serine => O-Acetyl-L-serine. L-Serine + Acetyl-CoA <=> O-Acetyl-L-serine + CoA (R00586, EC 2.3.1.30). Catalysed by serine O-acetyltransferase: cysE (SCR2_1611).
2) O-Acetyl-L-serine + Hydrogen sulfide => L-Cysteine. O-Acetyl-L-serine + Hydrogen sulfide <=> L-Cysteine + Acetate (R00897, EC 2.5.1.47). Catalysed by cysteine synthase: cysK (SCR2_0440).

## Phosphate acetyltransferase-acetate kinase pathway, acetyl-CoA => acetate (module M00579, complete in this genome)
1) Acetyl-CoA <=> Acetyl phosphate. Acetyl-CoA + Orthophosphate <=> CoA + Acetyl phosphate (R00230, EC 2.3.1.8). Catalysed by phosphate acetyltransferase: pta (SCR2_0723).
2) Acetyl phosphate <=> Acetate. ATP + Acetate <=> ADP + Acetyl phosphate (R00315, EC 2.7.2.1). Catalysed by acetate kinase: ackA (SCR2_1681).

## Semi-phosphorylative Entner-Doudoroff pathway, gluconate => glycerate-3P (module M00308, partly present)
1) D-Gluconic acid => 2-Dehydro-3-deoxy-D-gluconate. Reaction R01538. No gene is listed for this step.
2) 2-Dehydro-3-deoxy-D-gluconate => 2-Dehydro-3-deoxy-6-phospho-D-gluconate. ATP + 2-Dehydro-3-deoxy-D-gluconate <=> ADP + 2-Dehydro-3-deoxy-6-phospho-D-gluconate (R01541, EC 2.7.1.45). Catalysed by 2-dehydro-3-deoxygluconokinase: SCR2_1595.
3) 2-Dehydro-3-deoxy-6-phospho-D-gluconate <=> D-Glyceraldehyde 3-phosphate + Pyruvate (R05605, EC 4.1.2.14). Catalysed by 2-dehydro-3-deoxyphosphogluconate aldolase / (4S)-4-hydroxy-2-oxoglutarate aldolase: SCR2_1596.
4) D-Glyceraldehyde 3-phosphate <=> 3-Phospho-D-glyceroyl phosphate. Reaction R01061 (gap), as in step 6 of module M00001.
5) 3-Phospho-D-glyceroyl phosphate <=> 3-Phospho-D-glycerate. Reaction R01512 (pgk), as in step 7 of module M00001.

## C4-dicarboxylic acid cycle, phosphoenolpyruvate carboxykinase type (module M00170, partly present)
1) Phosphoenolpyruvate => Oxaloacetate. Orthophosphate + Oxaloacetate <=> H2O + Phosphoenolpyruvate + CO2 (R00345, EC 4.1.1.31). Catalysed by phosphoenolpyruvate carboxylase: ppc (SCR2_1307).
2) Oxaloacetate <=> L-Aspartate. Reaction R00355. No gene is listed for this step.
3) L-Aspartate <=> Oxaloacetate. Reaction R00355. No gene is listed for this step.
4) Oxaloacetate => Phosphoenolpyruvate. ATP + Oxaloacetate <=> ADP + Phosphoenolpyruvate + CO2 (R00341, EC 4.1.1.49). Catalysed by phosphoenolpyruvate carboxykinase (ATP): pckA (SCR2_0480).

## Further reactions
- Acetyl-CoA => Malonyl-CoA. ATP + Acetyl-CoA + HCO3- <=> ADP + Orthophosphate + Malonyl-CoA (R00742, EC 6.4.1.2). Catalysed by acetyl-CoA carboxylase, biotin carboxylase subunit: accC (SCR2_0304); acetyl-CoA carboxylase carboxyl transferase subunit alpha: accA (SCR2_0306); acetyl-CoA carboxylase carboxyl transferase subunit beta: accD (SCR2_0305); acetyl-CoA carboxylase biotin carboxyl carrier protein: accB (SCR2_0302).
- Crotonoyl-CoA <=> (S)-3-Hydroxybutanoyl-CoA. (S)-3-Hydroxybutanoyl-CoA <=> Crotonoyl-CoA + H2O (R03026, EC 4.2.1.150). Catalysed by short-chain-enoyl-CoA hydratase: crt (SCR2_0883).
- Acetoacetyl-CoA <=> Acetyl-CoA. 2 Acetyl-CoA <=> CoA + Acetoacetyl-CoA (R00238, EC 2.3.1.9). Catalysed by acetyl-CoA C-acetyltransferase: SCR2_0884.
- D-Erythrose 4-phosphate + Glycerone phosphate => Sedoheptulose 1,7-bisphosphate. Sedoheptulose 1,7-bisphosphate <=> Glycerone phosphate + D-Erythrose 4-phosphate (R01829, EC 4.1.2.13). Catalysed by fructose-bisphosphate aldolase, class II: fba.
- Pyruvate => Phosphoenolpyruvate. ATP + Pyruvate + Orthophosphate <=> AMP + Phosphoenolpyruvate + Diphosphate (R00206, EC 2.7.9.1). Catalysed by pyruvate, orthophosphate dikinase: ppdK (SCR2_1014).
- Glycine => L-Serine. 5,10-Methylenetetrahydrofolate + Glycine + H2O <=> Tetrahydrofolate + L-Serine (R00945, EC 2.1.2.1). Catalysed by glycine hydroxymethyltransferase: glyA (SCR2_0845).
- Glycine => Ammonia. Glycine + Tetrahydrofolate + NAD+ <=> 5,10-Methylenetetrahydrofolate + Ammonia + CO2 + NADH + H+ (R01221, EC 1.4.1.27). Catalysed by dihydrolipoyl dehydrogenase: acoL (SCR2_0864).
- Formate + Tetrahydrofolate => 10-Formyltetrahydrofolate. Tetrahydrofolate + Formate + ATP <=> ADP + Orthophosphate + 10-Formyltetrahydrofolate (R00943, EC 6.3.4.3). Catalysed by formate--tetrahydrofolate ligase: fhs (SCR2_0730).
- 10-Formyltetrahydrofolate => 5,10-Methenyltetrahydrofolate. 5,10-Methenyltetrahydrofolate + H2O <=> 10-Formyltetrahydrofolate + H+ (R01655, EC 3.5.4.9). Catalysed by methylenetetrahydrofolate dehydrogenase (NADP+) / methenyltetrahydrofolate cyclohydrolase: folD (SCR2_1420).
- 5,10-Methenyltetrahydrofolate => 5,10-Methylenetetrahydrofolate. 5,10-Methylenetetrahydrofolate + NADP+ <=> 5,10-Methenyltetrahydrofolate + NADPH (R01220, EC 1.5.1.5). Catalysed by methylenetetrahydrofolate dehydrogenase (NADP+) / methenyltetrahydrofolate cyclohydrolase: folD.
- Dihydrolipoylprotein => Lipoylprotein. Dihydrolipoylprotein + NAD+ <=> Lipoylprotein + NADH + H+ (R03815, EC 1.8.1.4). Catalysed by dihydrolipoyl dehydrogenase: acoL.
- O-Phospho-L-serine => L-Serine. O-Phospho-L-serine + H2O <=> L-Serine + Orthophosphate (R00582, EC 3.1.3.3). Catalysed by phosphoserine phosphatase: serB (SCR2_1037).
- D-Ribose 5-phosphate <=> 5-Phospho-alpha-D-ribose 1-diphosphate. ATP + D-Ribose 5-phosphate <=> AMP + 5-Phospho-alpha-D-ribose 1-diphosphate (R01049, EC 2.7.6.1). Catalysed by ribose-phosphate pyrophosphokinase: prs1 (SCR2_0041), SCR2_0718.
- Pyruvate => Acetyl-CoA. Pyruvate + CoA + NAD+ <=> Acetyl-CoA + CO2 + NADH + H+ (R00209, EC 1.2.1.104). Catalysed by pyruvate dehydrogenase E1 component subunit alpha: acoA (SCR2_0867); pyruvate dehydrogenase E1 component subunit beta: acoB (SCR2_0866); dihydrolipoyl dehydrogenase: acoL; pyruvate dehydrogenase E2 component (dihydrolipoyllysine-residue acetyltransferase): acoC (SCR2_0865).
- (S)-3-Hydroxybutanoyl-CoA <=> Acetoacetyl-CoA. (S)-3-Hydroxybutanoyl-CoA + NADP+ <=> Acetoacetyl-CoA + NADPH + H+ (R01976, EC 1.1.1.157). Catalysed by 3-hydroxybutyryl-CoA dehydrogenase: hbd (SCR2_0885).
- 2-Oxoglutarate => Succinyl-CoA. 2-Oxoglutarate + CoA + NAD+ <=> Succinyl-CoA + CO2 + NADH + H+ (R08549, EC 1.2.1.105). Catalysed by dihydrolipoyl dehydrogenase: acoL.
- alpha-D-Glucose 6-phosphate <=> beta-D-Fructose 6-phosphate (R02740, EC 5.3.1.9). Catalysed by glucose-6-phosphate isomerase: pgi.
- L-Serine => Ammonia + Pyruvate. L-Serine <=> Pyruvate + Ammonia (R00220, EC 4.3.1.17). Catalysed by L-serine dehydratase: sdaB (SCR2_1871), sdaA (SCR2_1872).
- Ammonia => Carbamoyl phosphate. ATP + Ammonia + HCO3- <=> ADP + Carbamoyl phosphate + H2O (R00150, EC 2.7.2.2). Catalysed by carbamate kinase: arcC (SCR2_0576).

## Modules complete in this genome
- Cysteine biosynthesis, serine => cysteine (M00021)
- Glycolysis, core module involving three-carbon compounds (M00002)
- Pentose phosphate pathway (Pentose phosphate cycle) (M00004)
- PRPP biosynthesis, ribose-5P => PRPP (M00005)
- Pentose phosphate pathway, oxidative phase, glucose-6P => ribulose-5P (M00006)
- Glycolysis (Embden-Meyerhof pathway), glucose => pyruvate (M00001)
- Pentose phosphate pathway, non-oxidative phase, fructose-6P => ribose-5P (M00007)
- Phosphate acetyltransferase-acetate kinase pathway, acetyl-CoA => acetate (M00579)
- Pyruvate oxidation, pyruvate => acetyl-CoA (M00307)
